AGORA2 Salmonella enterica subsp enterica serovar Newport str JS09102: Glutathione metabolism
Organism: Salmonella enterica subsp enterica serovar Newport str JS09102
13 reactions and 24 genes.

1. Alanyl Aminopeptidase (Cys-Gly) (AMPTASECG), EC 3.4.11.1, 3.4.11.2, 3.4.11.23, 3.4.13.-, 3.4.13.18
   L-cysteinylglycine + H2O → L-cysteine + Glycine  (cytosol)
   Genes: (G209_RS40580 or WP_001018214.1) or G209_RS37140 or G209_RS27465 or G209_RS43525 or G209_RS26875 or (G209_RS41285 or WP_000133541.1) or (G209_RS26875 or G209_RS37560)

2. Gamma-Glutamylcysteine Synthetase (GLUCYS), EC 6.3.2.2
   ATP + L-cysteine + L-glutamate → ADP + gamma-L-Glutamyl-L-cysteine + H+ + phosphate  (cytosol)
   Genes: WP_001749260.1 or WP_000611821.1 or G209_RS36075

3. Glutathione Synthetase (GTHS), EC 6.3.2.3
   ATP + gamma-L-Glutamyl-L-cysteine + Glycine → ADP + Reduced glutathione + H+ + phosphate  (cytosol)
   Genes: WP_000593248.1 or G209_RS34695

4. Glutathione: 15-HPETE oxidoreductase (GOR)
   15(S)-HPETE(1-) + 2 Reduced glutathione ⇌ Oxidized glutathione + H2O + (15S)-15-Hydroxy-5,8,11-cis-13-trans-eicosatetraenoate  (cytosol)
   Genes: G209_RS28855 or WP_001181571.1

5. glutathione disulfide reductase (GTHRD), EC 1.8.1.7
   2 Reduced glutathione + NADP+ ⇌ Oxidized glutathione + H+ + NADPH  (cytosol)
   Genes: G209_RS38975

6. Glutathione Peroxidase (GTHP), EC 1.11.1.9
   2 Reduced glutathione + Hydrogen peroxide → Oxidized glutathione + 2 H2O  (cytosol)
   Genes: (WP_001181571.1 or G209_RS28855) or (G209_RS28855 or WP_001181571.1)

7. Glutathione:poly(4-glutamyl-cysteinyl)glycine 4-glutamylcysteinyltransferase (PGCGGCT)
   (gamma-Glutamylcysteine)n-glycine + Reduced glutathione ⇌ [Glu(-Cys)]n+1-Gly + Glycine  (cytosol)
   Genes: WP_000805094.1

8. (5-L-Glutamyl)-L-Amino-Acid 5-Glutamyltransferase (Cyclizing) (r0568), EC 2.3.2.4
   gamma-L-Glutamyl-L-cysteine → 5-oxoprolinate + L-cysteine  (cytosol)
   Genes: WP_001219167.1

9. 5-Oxoproline Amidohydrolase (ATP-Hydrolysing) (Ir) (OPAHir), EC 3.5.2.9
   5-oxoprolinate + ATP + 2 H2O → ADP + L-glutamate + H+ + phosphate  (cytosol)
   Genes: G209_RS34775 or WP_000105550.1

10. (5-Glutamyl)-peptide:amino-acid 5-glutamyltransferase (5GLUP5T1), EC 2.3.2.2
   L-3-Cyanoalanine + L-glutamate + H+ ⇌ gamma-Glutamyl-beta-cyanoalanine + H2O  (cytosol)
   Genes: G209_RS38750

11. (5-Glutamyl)-peptide:amino-acid 5-glutamyltransferase (5GLUP5T2), EC 2.3.2.2
   L-3-Cyanoalanine + L-glutamate + 2 H+ → gamma-Glutamyl-3-aminopropiononitrile + CO2 + H2O  (cytosol)
   Genes: G209_RS38750

12. Gamma-glutamyltransferase (GGTA), EC 2.3.2.2
   L-cysteinylglycine + L-glutamate → Reduced glutathione + H2O  (cytosol)
   Genes: G209_RS38750

13. trypanothione:hydroperoxide oxidoreductase (TPTHOR)
   N1,N8-Bis(glutathionyl)spermidine + Hydroperoxide ⇌ H2O + ROH + Trypanothione disulfide  (cytosol)
   Genes: WP_000152297.1 or WP_001748962.1